One subsystem of NaH1_transposed_filled_constrained (YahyaFarooqi/AntiGEM), a genome-scale metabolic model of Bacillus subtilis subsp. subtilis str. 168: 30 reactions and 26 genes.
The model file names no subsystems; reactions are grouped by the subsystem or pathway that their identifiers have in BiGG, VMH, KEGG or MetaCyc, so a group may be only a fragment of its pathway.

reaction | equation | compartment | EC | gene rule | PMID
Adenosine kinase | Adenosine + ATP → ADP + AMP + H+ | cytosol | 2.7.1.74, 2.7.1.20 | dck [BSU00140] | -
Adenylate kinase | AMP + ATP → 2 ADP | cytosol | 2.7.4.3 | adk [BSU01370] | -
ATP:cytidine 5'-phosphotransferase | ATP + Cytidine → ADP + CMP + H+ | cytosol | 2.7.1.48, 2.7.1.213 | udk [BSU27330] | -
Cytidylate kinase (CMP) | ATP + CMP → ADP + CDP | cytosol | 2.7.4.25, 2.7.4.14 | cmk [BSU22890] | -
Nucleoside-diphosphate kinase (ATP:CDP) | ATP + CDP → ADP + CTP | cytosol | 2.7.4.6 | ndk [BSU22730] | -
Ribonucleoside-diphosphate reductase (CDP) | CDP + Reduced thioredoxin → DCDP + H2O + Oxidized thioredoxin | cytosol | 1.17.4.1 | nrdE [BSU17380] and nrdF [BSU17390] and nrdI [BSU17370] | -
Nucleoside-diphosphate kinase (ATP:dCDP) | ATP + DCDP → ADP + DCTP | cytosol | 2.7.4.6 | ndk [BSU22730] | -
Deoxyguanylate kinase (dGMP:ATP) | ATP + DGMP → ADP + DGDP | cytosol | 2.7.4.13, 2.7.4.12, 2.7.4.8 | gmk [BSU15680] | -
Nucleoside-diphosphate kinase (ATP:dGDP) | ATP + DGDP → ADP + DGTP | cytosol | 2.7.4.6 | ndk [BSU22730] | -
Guanylate kinase (GMP:ATP) | ATP + GMP → ADP + GDP | cytosol | 2.7.4.8 | gmk [BSU15680] | -
Deoxyuridine kinase (ATP:Deoxyuridine) | ATP + Deoxyuridine → ADP + DUMP + H+ | cytosol | 2.7.1.145, 2.7.1.21 | tdk [BSU37060] | - Closed in the default model.
Thymidylate synthase | DUMP + 5,10-Methylenetetrahydrofolate → 7,8-Dihydrofolate + DTMP | cytosol | 2.1.1.45 | thyA [BSU17680] or thyB [BSU21820] | -
DTMP kinase | ATP + DTMP → ADP + DTDP | cytosol | 2.7.4.13, 2.7.4.12, 2.7.4.9 | tmk [BSU00280] | -
Nucleoside-diphosphate kinase (ATP:dTDP) | ATP + DTDP → ADP + DTTP | cytosol | 2.7.4.6 | ndk [BSU22730] | -
5'-nucleotidase (dTMP) | DTMP + H2O → Phosphate + Thymidine | cytosol | 3.1.3.35, 3.1.3.89, 3.1.3.5 | yfkN [BSU07840] | -
Thymidine phosphorylase | Phosphate + Thymidine → 2-Deoxy-D-ribose 1-phosphate + Thymine | cytosol | 2.4.2.4, 2.4.2.2 | pdp [BSU39400] | -
Purine-nucleoside phosphorylase (Deoxyguanosine) | 2-Deoxy-D-ribose 1-phosphate + Guanine → Deoxyguanosine + Phosphate | cytosol | 2.4.2.1, 2.4.2.4 | deoD [BSU19630] or pupG [BSU23490] | -
Guanine phosphoribosyltransferase | GMP + Diphosphate → Guanine + 5-Phospho-alpha-D-ribose 1-diphosphate | cytosol | 2.4.2.8, 2.4.2.7, 2.4.2.22 | hprT [BSU00680] | -
Xanthine phosphoribosyltransferase | 5-Phospho-alpha-D-ribose 1-diphosphate + Xanthine → Diphosphate + Xanthosine 5'-phosphate | cytosol | 2.4.2.8, 2.4.2.22 | xpt [BSU22070] | - Closed in the default model.
Deoxyuridine phosphorylase | Deoxyuridine + Phosphate → 2-Deoxy-D-ribose 1-phosphate + Uracil | cytosol | 2.4.2.3, 2.4.2.1, 2.4.2.4, 2.4.2.2 | pdp [BSU39400] | - Closed in the default model.
Nucleoside-diphosphate kinase (ATP:GDP) | ATP + GDP → ADP + GTP | cytosol | 2.7.4.6 | ndk [BSU22730] | -
Nucleoside-diphosphate kinase (ATP:UDP) | ATP + UDP → ADP + UTP | cytosol | 2.7.4.6 | ndk [BSU22730] | -
Pyrimidine-nucleoside phosphorylase (uracil) | Phosphate + Uridine → Alpha-D-Ribose 1-phosphate + Uracil | cytosol | 2.4.2.3, 2.4.2.2 | pdp [BSU39400] | - Closed in the default model.
Nicotinate-nucleotide adenylyltransferase | ATP + H+ + Nicotinate D-ribonucleotide → Deamino-NAD+ + Diphosphate | cytosol | 2.7.7.18, 2.7.7.1 | nadD [BSU25640] | -
Ribonucleoside-diphosphate reductase (UDP) | Reduced thioredoxin + UDP → DUDP + H2O + Oxidized thioredoxin | cytosol | 1.17.4.1 | nrdE [BSU17380] and nrdF [BSU17390] and nrdI [BSU17370] | -
Hypoxanthine dehydrogenase | H2O + Hypoxanthine + NAD+ → H+ + NADH + Xanthine | cytosol | 1.17.1.4 | pucC [BSU32490] or pucE [BSU32470] or pucA [BSU32510] or pucD [BSU32480] or pucB [BSU32500] | - Closed in the default model.
UMP kinase | ATP + UMP → ADP + UDP | cytosol | 2.7.4.4, 2.7.4.22, 2.7.4.14 | cmk [BSU22890] or pyrH [BSU16510] | -
Ribonucleoside-diphosphate reductase (ADP) | ADP + Reduced thioredoxin → DADP + H2O + Oxidized thioredoxin | cytosol | 1.17.4.1 | nrdE [BSU17380] and nrdF [BSU17390] and nrdI [BSU17370] | -
Deoxyadenylate kinase | ADP + DADP → ATP + DAMP | cytosol | 2.7.4.11, 2.7.4.13, 2.7.4.3 | adk [BSU01370] | -
Nucleoside-diphosphate kinase (ATP:dADP) | ATP + DADP → ADP + DATP | cytosol | 2.7.4.6 | ndk [BSU22730] | -

Genes: dck, adk, udk, cmk, gmk, tmk, tdk, hprT, pdp, ndk, nadD, nrdE, nrdF, nrdI, thyA, thyB, yfkN, xpt, pucC, pucE, pucA, pucD, pucB, pyrH, deoD, pupG

Subsystem: Nucleotide Salvage Pathway